Vitamin B12 metabolism in Escherichia sp TW09308
Subsystem of AGORA2 Escherichia sp TW09308, a genome-scale metabolic model of Escherichia sp TW09308, version 2.01. It holds 13 reactions and 8 genes.

1. Cobinamide adenyltransferase, EC 2.5.1.17
   ATP + Cobinamide + proton <=> Adenosyl cobinamide + triphosphate(5-)  (cytosol)
   Genes: ESM_RS0109425

2. Adenosyl cobinamide kinase, EC 2.7.1.156
   Adenosyl cobinamide + ATP => Adenosyl cobinamide phosphate + ADP + proton  (cytosol)
   Genes: ESM_RS0100250

3. Adenosyl cobinamide phosphate guanyltransferase, EC 2.7.1.156
   Adenosyl cobinamide phosphate + GTP + proton => Adenosine-GDP-cobinamide + Diphosphate  (cytosol)
   Genes: ESM_RS0100250

4. Adenosylcobalamin 5-phosphate synthase, EC 3.1.3.73
   Adenosine-GDP-cobinamide + N1-(alpha-D-ribosyl)-5,6-dimethylbenzimidazole => Adenosylcobalamin + GMP + proton  (cytosol)
   Genes: ESM_RS0100255

5. Adenosyl cobinamide kinase (GTP), EC 2.7.1.156
   Adenosyl cobinamide + GTP => Adenosyl cobinamide phosphate + GDP + proton  (cytosol)
   Genes: ESM_RS0100250

6. NADH cobIIalamin oxidoreductase, EC 1.16.1.4
   2 Cob(I)alamin + proton + Nicotinamide adenine dinucleotide <=> 2 Cob(II)alamin + Nicotinamide adenine dinucleotide - reduced  (cytosol)
   Genes: ESM_RS0100155

7. Oxygen Independent coproporphyrinogen-III oxidase, EC 1.3.99.22
   2 S-Adenosyl-L-methionine + Coproporphyrinogen III => 2 Carbon dioxide + 2 5-Deoxyadenosine + 2 L-methionine + Protoporphyrinogen IX  (cytosol)
   Genes: ESM_RS0105305

8. protoporphyrinogen oxidase (anaerobic), EC 1.3.3.4
   3 Fumarate + Protoporphyrinogen IX => Protoporphyrin + 3 Succinate  (cytosol)
   Genes: ESM_RS0108265

9. cob(I)yrinic acid a,c-diamide adenosyltransferase, EC 2.5.1.17
   ATP + Cob(I)yrinate a,c diamide + proton => Adenosyl cobyrinate diamide + triphosphate(5-)  (cytosol)
   Genes: ESM_RS0109425

10. alpha-ribazole 5-phosphate phosphatase, EC 3.1.3.-
   N1-(5-Phospho-alpha-D-ribosyl)-5,6-dimethylbenzimidazole + Water => hydrogenphosphate + N1-(alpha-D-ribosyl)-5,6-dimethylbenzimidazole  (cytosol)
   Genes: ESM_RS0121175

11. sirohydrochlorin ferrochelatase, EC 2.1.1.107, 1.3.1.76, 4.99.1.4
   Fe2+ + sirohydrochlorin => 3 proton + Siroheme  (cytosol)
   Genes: ESM_RS0122990

12. S adenosyl L methionine uroporphyrinogen III C methyltransferase
   S-Adenosyl-L-methionine + Uroporphyrinogen III <=> S-Adenosyl-L-homocysteine + proton + Precorrin 1  (cytosol)
   Genes: ESM_RS0122990

13. S adenosyl L methionine precorrin 1 C methyltransferase
   S-Adenosyl-L-methionine + Precorrin 1 <=> S-Adenosyl-L-homocysteine + dihydrosirohydrochlorin  (cytosol)
   Genes: ESM_RS0122990